GLUTATHIONE METABOLISM in an organism or community that the file does not name
Subsystem of Reduced_model_CF_WT_P6_Bio142 (LewisLabUCSD/iCHO3K), a genome-scale metabolic model of an organism or community that the file does not name. It holds 16 reactions and 20 genes.

- h2o + o2 + s-sulfanylglutathione → H+ + reduced glutathione + sulfurous acid in the mitochondrion. persulfide dioxygenase, encoded by Ethe1.
- 2 reduced glutathione + 3 hydrogen peroxide → 4 h2o + o2 + oxidized glutathione in the mitochondrion. glutathione peroxidase and catalase, mitochondria, encoded by Gpx4.
- NAD+ + 2 reduced glutathione ⇌ H+ + NADH + oxidized glutathione in the mitochondrion. glutathione:NAD+ oxidoreductase Glutamate metabolism EC:1.8.1.7, encoded by Gsr.
- 2 reduced glutathione + hydrogen peroxide → 2 h2o + oxidized glutathione in the mitochondrion. glutathione peroxidase, mitochondria (EC 1.11.1.9), encoded by Gpx4 or Prdx3 or Gpx1.
- hydrogen peroxide + 2 reduced glutathione → 2 h2o + oxidized glutathione in the extracellular space. glutathione peroxidase (e) (EC 1.11.1.9), encoded by Gpx3 or Gpx6 or Gpx7 or Gpx2 or Gpx1.
- h2o + reduced glutathione ⇌ cys gly c5h10n2o3s + l-glutamate(1-) in the extracellular space. gamma-glutamyltranspeptidase Glutathione metabolism EC:3.4.11.4, encoded by (Ggt5 or Ggt1 or Ggt1 or Ggt7 or Ggt6) or ((Ggt5 or Ggt1 or Ggt1 or Ggt7 or Ggt6) and Ggt1).
- h2o + cys gly c5h10n2o3s → glycine + l-cysteine in the cytosol. alanyl aminopeptidase (cys-gly) (EC 3.4.11.1, 3.4.11.2, 3.4.11.23), encoded by Anpep.
- atp c10h12n5o13p3 + l-glutamate(1-) + l-cysteine → H+ + phosphate + adp c10h12n5o10p2 + gamma-l-glutamyl-l-cysteine in the cytosol. Gamma-glutamylcysteine synthetase (EC 6.3.2.2), encoded by Gclc and Gclm.
- atp c10h12n5o13p3 + glycine + gamma-l-glutamyl-l-cysteine → H+ + reduced glutathione + phosphate + adp c10h12n5o10p2 in the cytosol. glutathione synthetase (EC 6.3.2.3), encoded by Gss.
- hydrogen peroxide + 2 reduced glutathione → 2 h2o + oxidized glutathione in the cytosol. glutathione peroxidase, encoded by Gpx2 or Gpx1 or Gpx4 or Gpx7.
- NAD+ + 2 reduced glutathione ⇌ H+ + NADH + oxidized glutathione in the cytosol. glutathione:NAD+ oxidoreductase Glutamate metabolism EC:1.8.1.7, encoded by Gsr.
- 3 hydrogen peroxide + 2 reduced glutathione → 4 h2o + o2 + oxidized glutathione in the cytosol. glutathione peroxidase and catalase, encoded by Gpx2 or Gpx1 or Gpx4 or Gpx7 or Cat.
- l-alanine [cytosol] + reduced glutathione [cytosol] → cys gly c5h10n2o3s [extracellular space] + 5 l glutamyl l alanine c8h13n2o5 [extracellular space]. g-glutamyltransferase (e), encoded by Ggt1.
- 5 l glutamyl l alanine c8h13n2o5 [extracellular space] → l-alanine [cytosol] + 5-oxoproline [cytosol]. gamma-glutamylcyclotransferase, encoded by Ggct.
- atp c10h12n5o13p3 + 2 h2o + 5-oxoproline → H+ + l-glutamate(1-) + phosphate + adp c10h12n5o10p2 in the cytosol. 5-Oxoproline amidohydrolase (ATP-hydrolysing) (ir), encoded by Oplah.
- h2o + reduced glutathione → l-glutamate(1-) + cys gly c5h10n2o3s in the cytosol. gamma-glutamyltranspeptidase Glutathione metabolism EC:3.4.11.4, encoded by (Ggt5 or Ggt1 or Ggt1 or Ggt7 or Ggt6) or ((Ggt5 or Ggt1 or Ggt1 or Ggt7 or Ggt6) and Ggt1).

Genes: Ethe1, Anpep, Ggct, Gclc, Gclm, Gpx2, Gpx1, Gpx4, Gpx7, Cat, Gpx3, Gpx6, Prdx3, Gss, Ggt1, Oplah, Gsr, Ggt5, Ggt7, Ggt6